One subsystem of AGORA2 Bacillus cereus G9842, a genome-scale metabolic model of Bacillus cereus G9842, version 2.01: 5 reactions and 3 genes.

reaction | equation | compartment | EC | gene rule | PMID
D-Fructose 1-Phosphate D-Glyceraldehyde-3-Phosphate-Lyase | D-Fructose 1-phosphate <-> Dihydroxyacetone phosphate + D-Glyceraldehyde | cytosol | 4.1.2.13 | 6666666.58845.peg.5342 | -
Hexokinase (D-Fructose:ATP) | ATP + D-Fructose -> ADP + D-Fructose 6-phosphate + proton | cytosol | 2.7.1.1, 2.7.1.4 | - | -
Mannose-6-Phosphate Isomerase | D-Mannose 6-phosphate <-> D-Fructose 6-phosphate | cytosol | 5.3.1.8 | 6666666.58845.peg.2917 | -
mannose-1-phosphate guanylyltransferase | GTP + proton + D-Mannose 1-phosphate -> GDP-alpha-D-mannose(2-) + Diphosphate | cytosol | 2.7.7.13 | 6666666.58845.peg.4306 | -
Phosphomannomutase | D-Mannose 1-phosphate <-> D-Mannose 6-phosphate | cytosol | 5.4.2.8 | 6666666.58845.peg.4306 | -

Subsystem: Fructose and mannose metabolism